Amino sugar and nucleotide sugar metabolism in Yarrowia lipolytica
Subsystem of v4.1.2 (JBiaggi/GECKO), a genome-scale metabolic model of Yarrowia lipolytica. It holds 46 reactions and 26 genes.

1. galactokinase, EC 2.7.1.6
   0.311514 prot_Q6CC28 + ATP + D-galactose → ADP + alpha-D-galactose 1-phosphate + H+  (cytoplasm)
   Genes: YALI0C13090g
   Note: Reaction included due to orthology and bidirectional BLAST with S. cerevisiae gene, added by getModelFromHomology

2. galactose-1-phosphate uridylyltransferase, EC 2.7.7.12
   0.0115293 prot_Q6C0K3 + alpha-D-galactose 1-phosphate + H+ + UTP → diphosphate + UDP-D-galactose  (cytoplasm)
   Genes: YALI0F23947g
   Note: Reaction included due to orthology and bidirectional BLAST with S. cerevisiae gene, added by getModelFromHomology

3. UDPglucose 4-epimerase (reversible), EC 5.1.3.2, 5.1.3.3
   0.0389098 prot_Q6C4H2 + UDP-D-galactose → UDP-D-glucose  (cytoplasm)
   Genes: YALI0E26829g
   Note: Reaction included due to orthology and bidirectional BLAST with S. cerevisiae gene, added by getModelFromHomology

4. UDPglucose 4-epimerase, EC 5.1.3.2, 5.1.3.3
   0.0389098 prot_Q6C4H2 + UDP-D-glucose → UDP-D-galactose  (cytoplasm)
   Genes: YALI0E26829g
   Note: Reaction included due to orthology and bidirectional BLAST with S. cerevisiae gene, added by getModelFromHomology

5. UDPglucose--hexose-1-phosphate uridylyltransferase (reversible), EC 2.7.7.12
   0.0115293 prot_Q6C0K3 + D-glucose 1-phosphate + UDP-D-galactose → alpha-D-galactose 1-phosphate + UDP-D-glucose  (cytoplasm)
   Genes: YALI0F23947g
   Note: Reaction included due to orthology and bidirectional BLAST with S. cerevisiae gene, added by getModelFromHomology

6. UDPglucose--hexose-1-phosphate uridylyltransferase, EC 2.7.7.12
   0.0115293 prot_Q6C0K3 + alpha-D-galactose 1-phosphate + UDP-D-glucose → D-glucose 1-phosphate + UDP-D-galactose  (cytoplasm)
   Genes: YALI0F23947g
   Note: Reaction included due to orthology and bidirectional BLAST with S. cerevisiae gene, added by getModelFromHomology

7. phosphoglucomutase (reversible), EC 5.4.2.2
   22.2035 prot_Q6C7B8 + D-glucose 1-phosphate → D-glucose 6-phosphate  (cytoplasm)
   Genes: YALI0E02090g
   Evidence: PMID 18042468, 8119301
   Note: Reaction included due to orthology and bidirectional BLAST with S. cerevisiae gene, added by getModelFromHomology

8. glucose-6-phosphate isomerase, EC 5.3.1.9
   0.00622293 prot_Q6C2I1 + D-glucose 6-phosphate → D-fructose 6-phosphate  (cytoplasm)
   Genes: YALI0F07711g
   Evidence: PMID 8435847
   Note: Reaction included due to orthology and bidirectional BLAST with S. cerevisiae gene, added by getModelFromHomology

9. glucose-6-phosphate isomerase (reversible), EC 5.3.1.9
   0.0264714 prot_Q6C2I1 + D-fructose 6-phosphate → D-glucose 6-phosphate  (cytoplasm)
   Genes: YALI0F07711g
   Evidence: PMID 8435847
   Note: Reaction included due to orthology and bidirectional BLAST with S. cerevisiae gene, added by getModelFromHomology

10. phosphoglucomutase, EC 5.4.2.2
   2.0542 prot_Q6C7B8 + D-glucose 6-phosphate → D-glucose 1-phosphate  (cytoplasm)
   Genes: YALI0E02090g
   Evidence: PMID 18042468, 8119301
   Note: Reaction included due to orthology and bidirectional BLAST with S. cerevisiae gene, added by getModelFromHomology

11. UTP-glucose-1-phosphate uridylyltransferase, EC 2.7.7.9
   0.165433 prot_Q6CI26 + D-glucose 1-phosphate + H+ + UTP → diphosphate + UDP-D-glucose  (cytoplasm)
   Genes: YALI0A02310g
   Evidence: PMID 7588797
   Note: Reaction included due to orthology and bidirectional BLAST with S. cerevisiae gene, added by getModelFromHomology

12. UTP-glucose-1-phosphate uridylyltransferase (reversible), EC 2.7.7.9
   2.43434 prot_Q6CI26 + diphosphate + UDP-D-glucose → D-glucose 1-phosphate + H+ + UTP  (cytoplasm)
   Genes: YALI0A02310g
   Evidence: PMID 7588797
   Note: Reaction included due to orthology and bidirectional BLAST with S. cerevisiae gene, added by getModelFromHomology

13. UDP-N-acetylglucosamine diphosphorylase, EC 2.7.7.23
   0.761001 prot_Q6C776 + H+ + N-acetyl-alpha-D-glucosamine 1-phosphate + UTP → diphosphate + UDP-N-acetyl-alpha-D-glucosamine  (cytoplasm)
   Genes: YALI0E03146g
   Evidence: PMID 16408321
   Note: Reaction included due to orthology and bidirectional BLAST with S. cerevisiae gene, added by getModelFromHomology

14. chitin synthase, EC 2.4.1.16
   0.0757584 prot_Q6CEE3 + UDP-N-acetyl-alpha-D-glucosamine → chitin + H+ + UDP  (cytoplasm)
   Genes: YALI0B16324g
   Evidence: PMID 16408321

15. chitin deacetylase, EC 3.5.1.41
   0.0918731 prot_Q6BZU4 [cytoplasm] + chitin [cytoplasm] + H2O [cytoplasm] → acetate [cytoplasm] + chitosan [cell envelope] + H+ [cytoplasm]
   Genes: YALI0F30833g
   Note: Reaction included due to orthology and bidirectional BLAST with S. cerevisiae gene, added by getModelFromHomology

16. chitin synthase, EC 2.4.1.16
   0.0939925 prot_Q6CAU0 + UDP-N-acetyl-alpha-D-glucosamine → chitin + H+ + UDP  (cytoplasm)
   Genes: YALI0C24354g
   Evidence: PMID 16408321

17. chitin synthase, EC 2.4.1.16
   0.0814187 prot_Q6CAF6 + UDP-N-acetyl-alpha-D-glucosamine → chitin + H+ + UDP  (cytoplasm)
   Genes: YALI0D03179g
   Evidence: PMID 16408321

18. chitin synthase, EC 2.4.1.16
   0.0810681 prot_Q6C7R6 + UDP-N-acetyl-alpha-D-glucosamine → chitin + H+ + UDP  (cytoplasm)
   Genes: YALI0D25938g
   Evidence: PMID 16408321

19. chitin synthase, EC 2.4.1.16
   0.105181 prot_Q6C6D3 + UDP-N-acetyl-alpha-D-glucosamine → chitin + H+ + UDP  (cytoplasm)
   Genes: YALI0E10417g
   Evidence: PMID 16408321

20. chitin synthase, EC 2.4.1.16
   0.131067 prot_Q6C504 + UDP-N-acetyl-alpha-D-glucosamine → chitin + H+ + UDP  (cytoplasm)
   Genes: YALI0E22198g
   Evidence: PMID 16408321

21. chitin synthase, EC 2.4.1.16
   0.133381 prot_Q6C012 + UDP-N-acetyl-alpha-D-glucosamine → chitin + H+ + UDP  (cytoplasm)
   Genes: YALI0F28655g
   Evidence: PMID 16408321

22. UDP-N-acetylglucosamine diphosphorylase (reversible), EC 2.7.7.23
   1.73343 prot_Q6C776 + diphosphate + UDP-N-acetyl-alpha-D-glucosamine → H+ + N-acetyl-alpha-D-glucosamine 1-phosphate + UTP  (cytoplasm)
   Genes: YALI0E03146g
   Evidence: PMID 16408321
   Note: Reaction included due to orthology and bidirectional BLAST with S. cerevisiae gene, added by getModelFromHomology

23. phosphoacetylglucosamine mutase (reversible), EC 5.4.2.3
   5.41912 prot_Q6C454 + N-acetyl-alpha-D-glucosamine 1-phosphate → N-acetyl-D-glucosamine 6-phosphate  (cytoplasm)
   Genes: YALI0E29579g
   Evidence: PMID 8174553
   Note: Reaction included due to orthology and bidirectional BLAST with S. cerevisiae gene, added by getModelFromHomology

24. N-acetylglucosamine-6-phosphate synthase (reversible), EC 2.3.1.4
   0.138933 prot_Q6C8F2 + CoA + H+ + N-acetyl-D-glucosamine 6-phosphate → acetyl-CoA + alpha-D-glucosamine 6-phosphate  (cytoplasm)
   Genes: YALI0D20152g
   Evidence: PMID 9867860
   Note: Identified by MENECO to produce biomass components

25. N-acetylglucosamine-6-phosphate synthase, EC 2.3.1.4
   0.138933 prot_Q6C8F2 + acetyl-CoA + alpha-D-glucosamine 6-phosphate → CoA + H+ + N-acetyl-D-glucosamine 6-phosphate  (cytoplasm)
   Genes: YALI0D20152g
   Evidence: PMID 9867860
   Note: Identified by MENECO to produce biomass components

26. phosphoacetylglucosamine mutase, EC 5.4.2.3
   3.92777 prot_Q6C454 + N-acetyl-D-glucosamine 6-phosphate → N-acetyl-alpha-D-glucosamine 1-phosphate  (cytoplasm)
   Genes: YALI0E29579g
   Evidence: PMID 8174553
   Note: Reaction included due to orthology and bidirectional BLAST with S. cerevisiae gene, added by getModelFromHomology

27. N-Acetyl-D-glucosamine-6-phosphate amidohydrolase, EC 3.5.1.25
   0.0698023 prot_Q6C586 + H2O + N-acetyl-D-glucosamine 6-phosphate → acetate + alpha-D-glucosamine 6-phosphate  (cytoplasm)
   Genes: YALI0E20163g
   Note: Reaction included from KEGG

28. phosphoglucosamine mutase (reversible), EC 5.4.2.3
   5.41912 prot_Q6C454 + alpha-D-glucosamine 6-phosphate → alpha-D-glucosamine 1-phosphate  (cytoplasm)
   Genes: YALI0E29579g
   Evidence: PMID 8174553
   Note: Reaction included due to orthology and bidirectional BLAST with S. cerevisiae gene, added by getModelFromHomology

29. phosphoglucosamine mutase, EC 5.4.2.3
   5.41912 prot_Q6C454 + alpha-D-glucosamine 1-phosphate → alpha-D-glucosamine 6-phosphate  (cytoplasm)
   Genes: YALI0E29579g
   Evidence: PMID 8174553
   Note: Reaction included due to orthology and bidirectional BLAST with S. cerevisiae gene, added by getModelFromHomology

30. glutamine-fructose-6-phosphate transaminase, EC 2.6.1.16
   0.60144 prot_Q6CDT1 + D-fructose 6-phosphate + L-glutamine → alpha-D-glucosamine 6-phosphate + L-glutamate  (cytoplasm)
   Genes: YALI0B21428g
   Evidence: PMID 2656689
   Note: Reaction included due to orthology and bidirectional BLAST with S. cerevisiae gene, added by getModelFromHomology

31. mannose-6-phosphate isomerase (reversible), EC 5.3.1.8
   0.0898306 prot_Q6CE59 + D-fructose 6-phosphate → D-mannose 6-phosphate  (cytoplasm)
   Genes: YALI0B18348g
   Note: Reaction included due to orthology and bidirectional BLAST with S. cerevisiae gene, added by getModelFromHomology

32. mannose-6-phosphate isomerase, EC 5.3.1.8
   0.633306 prot_Q6CE59 + D-mannose 6-phosphate → D-fructose 6-phosphate  (cytoplasm)
   Genes: YALI0B18348g
   Note: Reaction included due to orthology and bidirectional BLAST with S. cerevisiae gene, added by getModelFromHomology

33. phosphomannomutase (reversible), EC 5.4.2.8
   0.0597233 prot_Q6C985 + D-mannose 6-phosphate → D-mannose 1-phosphate  (cytoplasm)
   Genes: YALI0D13112g
   Note: Reaction included due to bidirectional BLAST with S. cerevisiae gene, added by getModelFromHomology

34. mannose-1-phosphate guanylyltransferase, EC 2.7.7.13
   0.0563879 prot_Q6CCU3 + D-mannose 1-phosphate + GTP + H+ → diphosphate + GDP-alpha-D-mannose  (cytoplasm)
   Genes: YALI0C06490g
   Note: Reaction included due to orthology and bidirectional BLAST with S. cerevisiae gene, added by getModelFromHomology

35. phosphomannomutase, EC 5.4.2.8
   1.83106 prot_Q6C985 + D-mannose 1-phosphate → D-mannose 6-phosphate  (cytoplasm)
   Genes: YALI0D13112g
   Note: Reaction included due to bidirectional BLAST with S. cerevisiae gene, added by getModelFromHomology

36. hexokinase (D-fructose:ATP), EC 2.7.1.1
   0.26384 prot_F2Z672 + ATP + D-fructose → ADP + D-fructose 6-phosphate + H+  (cytoplasm)
   Genes: YALI0B22308g
   Note: Reaction included due to bidirectional BLAST with S. cerevisiae gene, added by getModelFromHomology

37. hexokinase (D-glucose:ATP), EC 2.7.1.1, 2.7.1.2
   9.84265 prot_F2Z672 + ATP + D-glucose → ADP + D-glucose 6-phosphate + H+  (cytoplasm)
   Genes: YALI0B22308g
   Evidence: PMID 6394965
   Note: Reaction included due to bidirectional BLAST with S. cerevisiae gene, added by getModelFromHomology

38. hexokinase (D-glucose:ATP), EC 2.7.1.1, 2.7.1.2
   8.73004 prot_Q6C5S9 + ATP + D-glucose → ADP + D-glucose 6-phosphate + H+  (cytoplasm)
   Genes: YALI0E15488g
   Evidence: PMID 6394965
   Note: Reaction included due to bidirectional BLAST with S. cerevisiae gene, added by getModelFromHomology

39. hexokinase (D-mannose:ATP), EC 2.7.1.1
   0.26384 prot_F2Z672 + ATP + D-mannose → ADP + D-mannose 6-phosphate + H+  (cytoplasm)
   Genes: YALI0B22308g
   Note: Reaction included due to bidirectional BLAST with S. cerevisiae gene, added by getModelFromHomology

40. ATP:D-glucosamine 6-phosphotransferase, EC 2.7.1.1
   D-glucosamine + 0.26384 prot_F2Z672 + ATP → ADP + alpha-D-glucosamine 6-phosphate + H+  (cytoplasm)
   Genes: YALI0B22308g
   Note: Reaction included from KEGG

41. ATP:D-glucosamine 6-phosphotransferase, EC 2.7.1.1
   D-glucosamine + 0.234016 prot_Q6C5S9 + ATP → ADP + alpha-D-glucosamine 6-phosphate + H+  (cytoplasm)
   Genes: YALI0E15488g
   Note: Reaction included from KEGG

42. ATP:D-glucosamine 6-phosphotransferase, EC 2.7.1.1
   D-glucosamine + 0.226244 prot_Q6C584 + ATP → ADP + alpha-D-glucosamine 6-phosphate + H+  (cytoplasm)
   Genes: YALI0E20207g
   Note: Reaction included from KEGG

43. phosphopentomutase, EC 5.4.2.2, 5.4.2.7
   22.2035 prot_Q6C7B8 + alpha-D-ribose 1-phosphate → ribose-5-phosphate  (cytoplasm)
   Genes: YALI0E02090g
   Note: Reaction included due to orthology and bidirectional BLAST with S. cerevisiae gene, added by getModelFromHomology

44. phosphopentomutase (reversible), EC 5.4.2.2, 5.4.2.7
   22.2035 prot_Q6C7B8 + ribose-5-phosphate → alpha-D-ribose 1-phosphate  (cytoplasm)
   Genes: YALI0E02090g
   Note: Reaction included due to orthology and bidirectional BLAST with S. cerevisiae gene, added by getModelFromHomology

45. phosphopentomutase, EC 5.4.2.2, 5.4.2.7
   24.8315 prot_Q6C7B1 + alpha-D-ribose 1-phosphate → ribose-5-phosphate  (cytoplasm)
   Genes: YALI0E02244g
   Note: Reaction included due to orthology and bidirectional BLAST with S. cerevisiae gene, added by getModelFromHomology

46. phosphopentomutase (reversible), EC 5.4.2.2, 5.4.2.7
   24.8315 prot_Q6C7B1 + ribose-5-phosphate → alpha-D-ribose 1-phosphate  (cytoplasm)
   Genes: YALI0E02244g
   Note: Reaction included due to orthology and bidirectional BLAST with S. cerevisiae gene, added by getModelFromHomology

Genes: YALI0F30833g, YALI0B16324g, YALI0C24354g, YALI0D03179g, YALI0D25938g, YALI0E10417g, YALI0E22198g, YALI0F28655g, YALI0C13090g, YALI0F23947g, YALI0F07711g, YALI0B21428g, YALI0B22308g, YALI0E15488g, YALI0C06490g, YALI0B18348g, YALI0D20152g, YALI0E29579g, YALI0E02090g, YALI0D13112g, YALI0E02244g, YALI0E03146g, YALI0E26829g, YALI0A02310g, YALI0E20207g, YALI0E20163g